Others in Salmonella enterica subsp enterica serovar Agona str 34 H 09
Subsystem of AGORA2 Salmonella enterica subsp enterica serovar Agona str 34 H 09, a genome-scale metabolic model of Salmonella enterica subsp enterica serovar Agona str 34 H 09, version 2.01. It holds 7 reactions and 10 genes.

reaction | equation | compartment | EC | gene rule | PMID
CRNCDH: Carnityl-CoA dehydratse | L-Carnitinyl-CoA <=> crotonobetainyl-CoA + H2O | cytosol | 4.2.1.149 | SA34_RS11965 or WP_000004376.1 | -
DHBS: 2,3-dihydroxybenzoate adenylate synthase | 2,3-Dihydroxybenzoate + ATP + H+ => (2,3-Dihydroxybenzoyl)adenylate + Diphosphate | cytosol | 2.7.7.58 | SA34_RS09680 | -
PARGIH: Protein arginine iminohydrolase | L-Arginyl-Protein + H2O + H+ <=> Ammonium + Protein L-citrulline | cytosol | - | SA34_RS09335 | -
PRODTHLOX: NADPH protein-disulfide oxidoreductase | NADP+ + Protein dithiol <=> H+ + NADPH + Protein disulfide | cytosol | - | SA34_RS13320 | -
TCBO: Tricarballylate oxidase | Ubiquinone-8 + Tricarballylate => cis-Aconitate + Ubiquinol-8 | cytosol | - | SA34_RS08040 and SA34_RS08035 | -
TPRDPCOAS: triphosphoribosyl-dephospho-CoA synthase | ATP + Dephospho-CoA + H+ <=> Adenine + 2-(5-triphosphoribosyl)-3-dephospho-CoA | cytosol | - | WP_000706208.1 or SA34_RS16235 | -
TRDOXOX: Peptide-methionine thioredoxin-disulfide S-oxidoreductase | H2O + Peptide-L-methionine + Oxidized thioredoxin <=> Peptide-L-methionine (R)-S-oxide + Reduced thioredoxin | cytosol | - | SA34_RS20255 | -

Genes: SA34_RS11965, WP_000004376.1, SA34_RS09680, SA34_RS09335, SA34_RS13320, SA34_RS08040, SA34_RS08035, WP_000706208.1, SA34_RS16235, SA34_RS20255